Cardiolipin Biosynthesis CL(12:0/14:1(9Z)/18:1(9Z)/24:1(11Z)) (PW006740)

Organism: Saccharomyces cerevisiae S288C
Source: YMDB

Proteins
Probable 1-acyl-sn-glycerol-3-phosphate acyltransferase (SLC1, YDL052C, P33333); Glycerol-3-phosphate O-acyltransferase 1 (GPT1, YBL011W, P32784); Glycerol-3-phosphate O-acyltransferase 2 (GPT2, YKR067W, P36148); Lysophospholipid acyltransferase (ALE1, YOR175C, Q08548); CDP-diacylglycerol--glycerol-3-phosphate 3-phosphatidyltransferase (PGS1, YCL004W, P25578); Phosphatidate cytidylyltransferase (CDS1, YBR029C, P38221); Cardiolipin synthase (CRD1, YDL142C, Q07560); Lipase 5 (TGL5, YOR081C, Q12043); Lipase 4 (TGL4, YKR089C, P36165); Phosphatidylglycerophosphatase GEP4, mitochondrial (GEP4, YHR100C, P38812); Taz1p (N1NWI7); Cld1p (N1P9W4); Mitochondrial distribution and morphology protein 35 (MDM35, YKL053C-A, O60200); Mitochondrial distribution and morphology protein 10 (MDM10, YAL010C, P18409); Maintenance of mitochondrial morphology protein 1 (MMM1, YLL006W, P41800); Mitochondrial distribution and morphology protein 34 (MDM34, YGL219C, P53083); Phosphatidate cytidylyltransferase, mitochondrial (TAM41, YGR046W, P53230); Protein UPS1, mitochondrial (UPS1, YLR193C, Q05776); Lysophosphatidic acid:oleoyl-CoA acyltransferase 1 (LOA1, YPR139C, Q06508); Mitochondrial distribution and morphology protein 12 (MDM12, YOL009C, Q92328)

Metabolites
Coenzyme A; Glycerol 3-phosphate; Pyrophosphate; LPA(16:0/0:0); Cytidine triphosphate; Palmityl-CoA; Dihydroxyacetone phosphate; Cytidine monophosphate; NADPH; NADP; hexadec-2-enoyl-CoA; palmitoyl-CoA; hydron; water; phosphate; PA(16:0/16:1(9Z)); CL(12:0/14:1(9Z)/18:1(9Z)/24:1(11Z)); 1-MLCL(0:0/12:0/14:1(9Z)/18:1(9Z)); 2-MLCL(12:0/14:1(9Z)/18:1(9Z)/0:0); CDP-DG(12:0/14:1(9Z)); CDP-DG(18:1(9Z)/24:1(11Z)); PA(12:0/14:1(9Z)); PGP(16:0/16:0); PG(16:0/16:0); Glycerone phosphate

Reactions of these enzymes among the pathway's metabolites
1. PA(12:0/14:1(9Z)) + Hydrogen Ion + Cytidine triphosphate => Pyrophosphate + CDP-DG(12:0/14:1(9Z)); enzyme: Phosphatidate cytidylyltransferase (CDS1), Phosphatidate cytidylyltransferase, mitochondrial (TAM41)
2. CDP-DG(12:0/14:1(9Z)) + Glycerol 3-phosphate => PGP(16:0/16:0) + Hydrogen Ion + Cytidine monophosphate; enzyme: CDP-diacylglycerol--glycerol-3-phosphate 3-phosphatidyltransferase (PGS1)
3. PGP(16:0/16:0) + water => phosphate + PG(16:0/16:0); enzyme: Phosphatidylglycerophosphatase GEP4, mitochondrial (GEP4)
4. PG(16:0/16:0) + CDP-DG(18:1(9Z)/24:1(11Z)) => Cytidine monophosphate + Hydrogen Ion + CL(12:0/14:1(9Z)/18:1(9Z)/24:1(11Z)); enzyme: Cardiolipin synthase (CRD1)
5. CL(12:0/14:1(9Z)/18:1(9Z)/24:1(11Z)) => 1-MLCL(0:0/12:0/14:1(9Z)/18:1(9Z)); enzyme: Cld1p (N1P9W4)
6. 2-MLCL(12:0/14:1(9Z)/18:1(9Z)/0:0) => CL(12:0/14:1(9Z)/18:1(9Z)/24:1(11Z)); enzyme: Taz1p (N1NWI7)